S84_minglc_871_04-11-2021 (andreas-wagner-uzh/community-assembly-2022): Fructose and mannose metabolism
Organism: an organism or community that the file does not name
5 reactions.
The model file names no subsystems; reactions are grouped by the subsystem or pathway that their identifiers have in BiGG, VMH, KEGG or MetaCyc, so a group may be only a fragment of its pathway.

1. D-Sorbitol:(acceptor) 1-oxidoreductase (R02925)
   L-Sorbose + fadh2 => FAD + sbt-D  (cytosol)

2. D-Glucitol:NAD+ 2-oxidoreductase (R00875)
   NAD + sbt-D <=> NADH + H+ + fru  (cytosol)

3. 6-phosphofructokinase (pyrophosphate) (R02073)
   PPi + 6-O-phosphonato-beta-D-fructofuranose <=> Phosphate + 1,6-di-O-phosphonato-beta-D-fructofuranose  (cytosol)

4. L-rhamno-1,4-lactone lactonohydrolase (R03772)
   H2O + L-Rhamno-1,4-lactone <=> L-Rhamnonate  (cytosol)

5. L-Rhamnonate hydro-lyase (R03774)
   L-Rhamnonate <=> H2O + 2-Dehydro-3-deoxy-L-rhamnonate  (cytosol)